A KEGG organism pathway
Organism: Anaplasma marginale Gypsy Plains (Prokaryotes > Bacteria > Alphaproteobacteria > Anaplasma)
Genes are placed on KEGG's reference pathway by orthology. The organism may not use every step.

Reactions
  Malonyl-CoA + Acyl-carrier protein => Malonyl-[acyl-carrier protein]. Malonyl-CoA + Acyl-carrier protein <=> CoA + Malonyl-[acyl-carrier protein] (R01626, EC 2.3.1.39). Catalysed by [acyl-carrier-protein] S-malonyltransferase: U128_00405.
  Apo-[acyl-carrier protein] => Acyl-carrier protein. CoA + Apo-[acyl-carrier protein] <=> Adenosine 3',5'-bisphosphate + Acyl-carrier protein (R01625, EC 2.7.8.7). Catalysed by holo-[acyl-carrier protein] synthase: acpS (U128_01925).

Other genes on the map
  U128_01295: acyl carrier protein [K02078]

Name of this pathway: Mycolic acid biosynthesis - Anaplasma marginale Gypsy Plains
KEGG pathway amp00074
Class: Metabolism > Lipid metabolism
